One subsystem of Path2Models BMID000000141757, a genome-scale metabolic model of Lactobacillus salivarius (strain UCC118): 36 reactions and 55 genes.
The model assigns no subsystems; reactions are grouped by the KEGG pathway of their KEGG reaction, so a group may be only a fragment of its pathway. Arrows are two-way because the pipeline did not curate directions.

reaction | equation | compartment | EC | gene rule | PMID
D-fructose-1,6-bisphosphate D-glyceraldehyde-3-phosphate-lyase (glycerone-phosphate-forming) | D-fructofuranose 1,6-bisphosphate(4-) <-> D-glyceraldehyde 3-phosphate + glycerone phosphate | intracellular | 4.1.2.13 | LSL_0406 or MetaCyc_GJDJ_448_MONOMER | -
D-glyceraldehyde-3-phosphate:NAD+ oxidoreductase (phosphorylating) | H(+) + NADH(2-) + 3-phosphonato-D-glyceroyl phosphate(4-) <-> D-glyceraldehyde 3-phosphate + NAD(+) + phosphate | intracellular | 1.2.1.12, 1.2.1.13, 1.2.1.59 | LSL_1166 or MetaCyc_GJDJ_1246_MONOMER | -
D-glyceraldehyde-3-phosphate aldose-ketose-isomerase | glycerone phosphate <-> D-glyceraldehyde 3-phosphate | intracellular | 5.3.1.1 | LSL_1164 or MetaCyc_GJDJ_1244_MONOMER | -
D-glyceraldehyde-3-phosphate:NADP+ oxidoreductase (phosphorylating) | H(+) + 3-phosphonato-D-glyceroyl phosphate(4-) + NADPH <-> NADP(+) + D-glyceraldehyde 3-phosphate + phosphate | intracellular | 1.2.1.13, 1.2.1.59 | LSL_1166 | -
Ethanol:NADP+ oxidoreductase | H(+) + NADPH + acetaldehyde <-> ethanol + NADP(+) | intracellular | 1.1.1.1, 1.1.1.184, 1.1.1.191, 1.1.1.2, 1.1.1.21, 1.1.1.215, 1.1.1.263, 1.1.1.265, 1.1.1.283, 1.1.1.71, 1.1.1.72, 1.1.1.79, 1.1.1.91 | LSL_1901 | -
ethanol:NAD+ oxidoreductase | H(+) + NADH(2-) + acetaldehyde <-> ethanol + NAD(+) | intracellular | 1.1.1.1, 1.1.1.6, 1.1.1.71, 1.1.1.78 | LSL_1901 or MetaCyc_GJDJ_2049_MONOMER | -
ethanol:cytochrome c oxidoreductase | 2 H(+) + 2 ferrocytochrome c + acetaldehyde <-> 2 ferricytochrome c + ethanol | intracellular | 1.1.2.8 | LSL_1901 | -
ethanol:cytochrome c oxidoreductase | 2 H(+) + 2 a reduced cytochrome cL + acetaldehyde <-> ethanol + 2 Cytochrome cL | intracellular | 1.1.2.7 | LSL_1901 | -
(S)-Lactate:NAD+ oxidoreductase | H(+) + NADH(2-) + pyruvate <-> (S)-lactate + NAD(+) | intracellular | 1.1.1.27 | LSL_1362 or MetaCyc_GJDJ_722_MONOMER or MetaCyc_GJDJ_1456_MONOMER | -
enzyme N6-(dihydrolipoyl)lysine:NAD+ oxidoreductase | H(+) + NADH(2-) + Enzyme N6-(lipoyl)lysine <-> dihydrolipoylprotein + NAD(+) | intracellular | 1.8.1.4 | LSL_0156 or LSL_0153 or LSL_0154 or LSL_0155 | -
acetyl-CoA:enzyme N6-(dihydrolipoyl)lysine S-acetyltransferase | dihydrolipoylprotein + acetyl-CoA(4-) <-> CoA + [Dihydrolipoyllysine-residue acetyltransferase] S-acetyldihydrolipoyllysine | intracellular | 2.3.1.12 | LSL_0155 or LSL_0153 or LSL_0154 or LSL_0156 | -
R03270 | H(+) + [Dihydrolipoyllysine-residue acetyltransferase] S-acetyldihydrolipoyllysine + Thiamine diphosphate <-> 2-Hydroxyethyl-ThPP + Enzyme N6-(lipoyl)lysine | intracellular | 1.2.4.1 | LSL_0153 or LSL_0154 or LSL_0155 or LSL_0156 | -
pyruvate:thiamin diphosphate acetaldehydetransferase (decarboxylating) | H(+) + H(+) + pyruvate + Thiamine diphosphate <-> CO(2) + 2-Hydroxyethyl-ThPP | intracellular | 1.2.4.1, 2.2.1.6, 4.1.1.1 | LSL_0153 or LSL_0154 or LSL_0186 or LSL_0155 or LSL_0156 or MetaCyc_GJDJ_160_MONOMER or MetaCyc_GJDJ_161_MONOMER | -
ATP:oxaloacetate carboxy-lyase (transphosphorylating;phosphoenolpyruvate-forming) | CO(2) + ADP + phosphoenolpyruvate <-> ATP + oxaloacetate | intracellular | 4.1.1.49 | LSL_0395 or MetaCyc_GJDJ_437_MONOMER | -
GTP:oxaloacetate carboxy-lyase (adding GTP;phosphoenolpyruvate-forming) | H(+) + oxaloacetate + GTP <-> CO(2) + GDP(2-) + phosphoenolpyruvate | intracellular | 4.1.1.32 | LSL_0395 | -
pyruvate:ferredoxin 2-oxidoreductase (CoA-acetylating) | H(+) + CO(2) + reduced ferredoxin + acetyl-CoA(4-) <-> CoA + oxidized ferredoxin + pyruvate | intracellular | 1.2.7.-, 1.2.7.1 | LSL_0153 or LSL_0154 or LSL_0155 or LSL_0156 or LSL_1873 | -
ATP:pyruvate 2-O-phosphotransferase | pyruvate + ATP <-> H(+) + ADP + phosphoenolpyruvate | intracellular | 2.7.1.40 | LSL_0867 or LSL_1414 or LSL_1936 or MetaCyc_GJDJ_945_MONOMER | -
2-phospho-D-glycerate hydro-lyase (phosphoenolpyruvate-forming) | H2O + phosphoenolpyruvate <-> 2-phospho-D-glycerate | intracellular | 4.2.1.11 | LSL_1163 or MetaCyc_GJDJ_1243_MONOMER | -
2-Phospho-D-glycerate 2,3-phosphomutase | 3-phospho-D-glycerate <-> 2-phospho-D-glycerate | intracellular | 5.4.2.1, 5.4.2.4 | LSL_0125 or LSL_0726 or LSL_1255 or LSL_1498 or LSL_1511 or LSL_1703 or MetaCyc_GJDJ_799_MONOMER or MetaCyc_GJDJ_131_MONOMER or MetaCyc_GJDJ_1336_MONOMER or MetaCyc_GJDJ_1597_MONOMER or MetaCyc_GJDJ_1610_MONOMER or MetaCyc_GJDJ_1810_MONOMER | -
ITP:oxaloacetate carboxy-lyase (adding ITP; phosphoenolpyruvate-forming) | H(+) + CO(2) + phosphoenolpyruvate + IDP <-> ITP(3-) + oxaloacetate | intracellular | 4.1.1.32, 4.1.1.49 | LSL_0395 | -
ATP:D-fructose-6-phosphate 1-phosphotransferase | H(+) + D-fructofuranose 1,6-bisphosphate(4-) + ADP <-> ATP + beta-D-fructofuranose 6-phosphate(2-) | intracellular | 2.7.1.11 | LSL_0866 or LSL_1903 or MetaCyc_GJDJ_944_MONOMER | -
D-Fructose-1,6-bisphosphate 1-phosphohydrolase | H2O + D-fructofuranose 1,6-bisphosphate(4-) <-> beta-D-fructofuranose 6-phosphate(2-) + phosphate | intracellular | 3.1.3.11 | LSL_1903 or LSL_0866 or MetaCyc_GJDJ_2051_MONOMER | -
alpha-D-Glucose 6-phosphate ketol-isomerase | beta-D-fructofuranose 6-phosphate(2-) <-> alpha-D-glucose 6-phosphate(2-) | intracellular | 5.3.1.9 | LSL_0464 or MetaCyc_GJDJ_530_MONOMER | -
alpha-D-Glucose 1-phosphate 1,6-phosphomutase | alpha-D-glucose 6-phosphate(2-) <-> alpha-D-glucose 1-phosphate(2-) | intracellular | 5.4.2.10, 5.4.2.2, 5.4.2.5, 5.4.2.6, 5.4.2.8 | LSL_1176 or MetaCyc_GJDJ_1257_MONOMER | -
alpha-D-Glucose 6-phosphate ketol-isomerase | alpha-D-glucose 6-phosphate(2-) <-> beta-D-glucose 6-phosphate(2-) | intracellular | 5.1.3.15, 5.3.1.9 | LSL_0464 | -
D-glucose-6-phosphate aldose-ketose-isomerase | beta-D-fructofuranose 6-phosphate(2-) <-> beta-D-glucose 6-phosphate(2-) | intracellular | 5.3.1.9 | LSL_0464 or MetaCyc_GJDJ_530_MONOMER | -
ATP:beta-D-glucose 6-phosphotransferase | H(+) + beta-D-glucose 6-phosphate(2-) + ADP <-> beta-D-glucose + ATP | intracellular | 2.7.1.1, 2.7.1.2 | LSL_0552 or LSL_1937 or MetaCyc_GJDJ_2085_MONOMER or MetaCyc_GJDJ_621_MONOMER | -
D-glucose 1-epimerase | beta-D-glucose <-> alpha-D-glucose | intracellular | 5.1.3.3 | LSL_1281 or LSL_1503 | -
ATP:alpha-D-glucose 6-phosphotransferase | H(+) + alpha-D-glucose 6-phosphate(2-) + ADP <-> ATP + alpha-D-glucose | intracellular | 2.7.1.1, 2.7.1.2 | LSL_0552 or LSL_1937 | -
alpha-D-Glucose 6-phosphate phosphohydrolase | H2O + alpha-D-glucose 6-phosphate(2-) <-> phosphate + alpha-D-glucose | intracellular | 3.1.3.9 | LSL_0552 or LSL_1937 | -
Polyphosphate:D-glucose 6-phosphotransferase | an oligophosphate + alpha-D-glucose <-> an oligophosphate + alpha-D-glucose 6-phosphate(2-) | intracellular | 2.7.1.63 | LSL_0552 or LSL_1937 | -
Polyphosphate:D-glucose 6-phosphotransferase | beta-D-glucose + an oligophosphate <-> an oligophosphate + beta-D-glucose 6-phosphate(2-) | intracellular | 2.7.1.63 | LSL_0552 or LSL_1937 | -
ADP:D-glucose 6-phosphotransferase | H(+) + AMP + beta-D-glucose 6-phosphate(2-) <-> beta-D-glucose + ADP | intracellular | 2.7.1.147 | LSL_0552 or LSL_1937 | -
ADP:D-glucose 6-phosphotransferase | H(+) + AMP + alpha-D-glucose 6-phosphate(2-) <-> ADP + alpha-D-glucose | intracellular | 2.7.1.147 | LSL_0552 or LSL_1937 | -
ADP:D-fructose-6-phosphate 1-phosphotransferase | H(+) + AMP + D-fructofuranose 1,6-bisphosphate(4-) <-> ADP + beta-D-fructofuranose 6-phosphate(2-) | intracellular | 2.7.1.146 | LSL_0866 or LSL_1903 | -
ATP:3-phospho-D-glycerate 1-phosphotransferase | 3-phosphonato-D-glyceroyl phosphate(4-) + ADP <-> 3-phospho-D-glycerate + ATP | intracellular | 2.7.2.3 | LSL_1165 or MetaCyc_GJDJ_1245_MONOMER | -

Genes: LSL_0406, MetaCyc_GJDJ_448_MONOMER, LSL_1901, MetaCyc_GJDJ_2049_MONOMER, LSL_0153, LSL_0154, LSL_0186, LSL_0155, LSL_0156, MetaCyc_GJDJ_160_MONOMER, MetaCyc_GJDJ_161_MONOMER, LSL_1362, MetaCyc_GJDJ_722_MONOMER, MetaCyc_GJDJ_1456_MONOMER, LSL_0867, LSL_1414, LSL_1936, MetaCyc_GJDJ_945_MONOMER, LSL_1163, MetaCyc_GJDJ_1243_MONOMER, LSL_0125, LSL_0726, LSL_1255, LSL_1498, LSL_1511, LSL_1703, MetaCyc_GJDJ_799_MONOMER, MetaCyc_GJDJ_131_MONOMER, MetaCyc_GJDJ_1336_MONOMER, MetaCyc_GJDJ_1597_MONOMER, MetaCyc_GJDJ_1610_MONOMER, MetaCyc_GJDJ_1810_MONOMER, LSL_1166, MetaCyc_GJDJ_1246_MONOMER, LSL_1164, MetaCyc_GJDJ_1244_MONOMER, LSL_0866, LSL_1903, MetaCyc_GJDJ_944_MONOMER, MetaCyc_GJDJ_2051_MONOMER, LSL_0464, MetaCyc_GJDJ_530_MONOMER, LSL_1176, MetaCyc_GJDJ_1257_MONOMER, LSL_0552, LSL_1937, MetaCyc_GJDJ_2085_MONOMER, MetaCyc_GJDJ_621_MONOMER, LSL_1281, LSL_1503, LSL_1165, MetaCyc_GJDJ_1245_MONOMER, LSL_0395, MetaCyc_GJDJ_437_MONOMER, LSL_1873

Subsystem: Glycolysis / Gluconeogenesis